2702.332 (emmamglass/Gardnerella_Pangenome): Terpenoid backbone biosynthesis
Organism: Gardnerella vaginalis
10 reactions and 8 genes.
The model file names no subsystems; reactions are grouped by the subsystem or pathway that their identifiers have in BiGG, VMH, KEGG or MetaCyc, so a group may be only a fragment of its pathway.
Identifiers like gva:HMPREF0424_0313 are KEGG genes, often of other species, which seem to stand in for this genome's matching genes.

reaction | equation | compartment | EC | gene rule | PMID
rxn00829_c: Atp:(R)-5-Diphosphomevalonate Carboxy-Lyase (Adding Atp; Isopentenyl-Diphosphate-Forming) | 5-diphosphomevalonate + ATP -> Isopentenyldiphosphate + ADP + Phosphate + CO2 | cytosol | 4.1.1.33 | gva:HMPREF0424_0313 | -
rxn19936_c: Isopentenylpyrophosphate Isomerase | Isopentenyldiphosphate <-> DMAPP | cytosol | 5.3.3.2 | piv:NCTC13079_01562 or gva:HMPREF0424_0314 | -
rxn38135_c: (2E,6E)-farnesyl diphosphate synthetase | Isopentenyldiphosphate + DMAPP -> PPi + H+ + Geranyldiphosphate | cytosol | 2.5.1.1 | gva:HMPREF0424_0690 | -
rxn38104_c: (2E,6E)-farnesyl diphosphate synthase | Geranyldiphosphate + Isopentenyldiphosphate -> Farnesyldiphosphate + PPi + H+ | cytosol | 2.5.1.10 | gva:HMPREF0424_0690 | -
rxn38099_c: Trans,Trans-Farnesyl-Diphosphate:Isopentenyl-Diphosphate Farnesyltranstransferase | Isopentenyldiphosphate + Farnesyldiphosphate -> Geranylgeranyl diphosphate + PPi + H+ | cytosol | 2.5.1.29 | gva:HMPREF0424_0690 | -
rxn32376_c: Di-Trans,Poly-Cis-Decaprenyl-Diphosphate:Isopentenyl-Diphosphate | trans,trans,cis-Geranylgeranyl diphosphate + 7 Isopentenyldiphosphate -> 7 PPi + 7 H+ + Bactoprenyl diphosphate | cytosol | 2.5.1.31 | gva:HMPREF0424_0451 | -
rxn26481_c: (E)-4-hydroxy-3-methylbut-2-en-1-yl diphosphate reductase | 1-Hydroxy-2-methyl-2-butenyl 4-diphosphate + NADH + H+ -> H2O + NAD + DMAPP | cytosol | 1.17.1.2 | mtho:MOTHE_c13140 | -
rxn19956_c: (E)-4-hydroxy-3-methylbut-2-en-1-yl diphosphate reductase | NADPH + H+ + 1-Hydroxy-2-methyl-2-butenyl 4-diphosphate -> H2O + NADP + Isopentenyldiphosphate | cytosol | 1.17.1.2 | mtho:MOTHE_c13140 | -
rxn37685_c: Hydroxymethylglutaryl-Coa Reductase | 2 NAD + CoA + Mevalonic acid <-> 2 NADH + 2 H+ + HMG-CoA | cytosol | 1.1.1.88 | gva:HMPREF0424_0360 | -
rxn16686_c: CAAX protease | S-Farnesyl protein + H2O <-> Peptide + Protein C-terminal S-farnesyl-L-cysteine | cytosol | 3.4.22.-, 3.4.24.84 | pab:PAB0555 | -

Genes: piv:NCTC13079_01562, gva:HMPREF0424_0314, gva:HMPREF0424_0313, mtho:MOTHE_c13140, gva:HMPREF0424_0690, gva:HMPREF0424_0360, pab:PAB0555, gva:HMPREF0424_0451